One subsystem of 4_gapfilling_aucome (AuReMe/MeneVal), a genome-scale metabolic model of an organism or community that the file does not name: 9 reactions and 16 genes.

reaction | equation | compartment | EC | gene rule | PMID
Aspartate-semialdehyde dehydrogenase | NADP+ + L-aspartate 4-semialdehyde + phosphate ⇌ L-aspartyl-4-phosphate + NADPH + H+ | cytosol | - | (c2864) or (c4220) | -
Lysine-sensitive aspartokinase III | L-aspartate + ATP → ADP + L-aspartyl-4-phosphate | cytosol | - | (c4893) or (c0003) or (c4990) or (c2986) | -
Dihydrodipicolinate synthase | pyruvate + L-aspartate 4-semialdehyde → (2S,4S)-4-hydroxy-2,3,4,5-tetrahydrodipicolinate + H2O + H+ | cytosol | - | (c0761) or (c3006) | -
Dihydrodipicolinate reductase | (2S,4S)-4-hydroxy-2,3,4,5-tetrahydrodipicolinate + NAD(P)H + H+ → (S)-2,3,4,5-tetrahydrodipicolinate + NAD(P)+ + H2O | cytosol | - | c0037 | -
2,3,4,5-tetrahydropyridine-2,6-dicarboxylate N-succinyltransferase | H2O + succinyl-CoA + (S)-2,3,4,5-tetrahydrodipicolinate → N-succinyl-2-amino-6-ketopimelate + CoA | cytosol | - | c0201 | -
N-Succinyl-L-2,6-diaminoheptanedioate:2-ocoglytarate | N-succinyl-2-amino-6-ketopimelate + L-glutamate → 2-oxoglutarate + N-succinyl-L,L-2,6-diaminopimelate | cytosol | - | (c2148) or (c4134) | -
Succinyl-diaminopimelate desuccinylase | N-succinyl-L,L-2,6-diaminopimelate + H2O → L,L-diaminopimelate + succinate | cytosol | - | (c2999) or (c3450) | -
Diaminopimelate epimerase | L,L-diaminopimelate ⇌ meso-diaminopimelate | cytosol | - | c4730 | -
Diaminopimelate decarboxylase | meso-diaminopimelate + H+ → L-lysine + CO2 | cytosol | - | c3435 | -

Subsystem: L-lysine biosynthesis I